One subsystem of target_model_Cluster16_nrps (kaist-sbml/gem), a genome-scale metabolic model of an organism or community that the file does not name: 35 reactions and 62 genes.

- L-4-Hydroxyglutamate semialdehyde + Nicotinamide adenine dinucleotide + H2O → Nicotinamide adenine dinucleotide - reduced + 2 H+ + L-erythro-4-Hydroxyglutamate in the cytoplasm. L-4-hydroxyglutamate semialdehyde dehydrogenase (EC 1.2.1, 1.2.1.88), encoded by XNR_RS06495 or XNR_RS01790.
- 2-Oxoglutarate + L-erythro-4-Hydroxyglutamate → L-Glutamate + 4-Hydroxy-2-oxoglutarate in the cytoplasm. L-erythro-4-Hydroxyglutamate:2-oxoglutarate aminotransferase (EC 2.6.1.23), encoded by XNR_RS15825 or XNR_RS12465 or XNR_RS18340 or XNR_RS20115.
- 4-Hydroxy-2-oxoglutarate ⇌ Pyruvate + Glyoxylate in the cytoplasm. 2-dehydro-3-deoxy-phosphogluconate aldolase (EC 4.1.3.16, 4.1.3.42), encoded by SCO0852 or XNR_RS22710 or SCO3495.
- Acetyl-CoA + L-Glutamate → H+ + Coenzyme A + N-Acetyl-L-glutamate in the cytoplasm. N-acetylglutamate synthase (EC 2.3.1.1), encoded by XNR_RS26100.
- ATP + N-Acetyl-L-glutamate → ADP + N-Acetyl-L-glutamyl 5-phosphate in the cytoplasm. acetylglutamate kinase (EC 2.7.2.8), encoded by XNR_RS26105.
- Nicotinamide adenine dinucleotide phosphate + Phosphate + N-Acetyl-L-glutamate 5-semialdehyde ⇌ Nicotinamide adenine dinucleotide phosphate - reduced + H+ + N-Acetyl-L-glutamyl 5-phosphate in the cytoplasm. N-acetyl-g-glutamyl-phosphate reductase (EC 1.2.1.38), encoded by XNR_RS26095.
- L-Glutamate + N2-Acetyl-L-ornithine ⇌ N-Acetyl-L-glutamate + Ornithine in the cytoplasm. ornithine transacetylase (EC 2.3.1.35), encoded by XNR_RS26100.
- Carbamoyl phosphate + Ornithine → H+ + L-Citrulline + Phosphate in the cytoplasm. ornithine carbamoyltransferase (irreversible), encoded by XNR_RS04025.
- L-Aspartate + ATP + L-Citrulline → AMP + Diphosphate + H+ + N(omega)-(L-Arginino)succinate in the cytoplasm. argininosuccinate synthase (EC 6.3.4.5), encoded by XNR_RS07510.
- N(omega)-(L-Arginino)succinate ⇌ Fumarate + L-Arginine in the cytoplasm. argininosuccinate lyase (EC 4.3.2.1), encoded by XNR_RS26150.
- H2O + L-Arginine → Ammonium + L-Citrulline in the cytoplasm. Arginine Deiminase, encoded by XNR_RS03950 or XNR_RS04030.
- H+ + Ornithine → Putrescine + CO2 in the cytoplasm. Ornithine Decarboxylase (EC 4.1.1.17), encoded by SCO6035.
- 2-Oxoglutarate + Putrescine → 4-Aminobutanal + L-Glutamate in the cytoplasm. Putrescine Transaminase (EC 2.6.1.29, 2.6.1.82), encoded by XNR_RS12475 or XNR_RS05280 or XNR_RS01295 or XNR_RS13715 or XNR_RS19335 or XNR_RS05805 or XNR_RS24570 or XNR_RS05895 or XNR_RS26110.
- H2O + Nicotinamide adenine dinucleotide + 4-Aminobutanal → Nicotinamide adenine dinucleotide - reduced + 4-Aminobutanoate + 2 H+ in the cytoplasm. Aminobutyraldehyde dehydrogenase (EC 1.2.1.-, 1.2.1.19, 1.2.1.3), encoded by XNR_RS19230 or XNR_RS05885 or XNR_RS07370 or XNR_RS05850 or XNR_RS01790 or XNR_RS16955 or XNR_RS25875 or XNR_RS19845 or XNR_RS23090 or XNR_RS00745 or XNR_RS18910 or XNR_RS20990 or XNR_RS01500 or XNR_RS05790.
- 4-Aminobutanoate + 2-Oxoglutarate → L-Glutamate + Succinic semialdehyde in the cytoplasm. 4-aminobutyrate transaminase (EC 2.6.1.19), encoded by XNR_RS12475 or XNR_RS05280 or XNR_RS01295 or XNR_RS13715 or XNR_RS19335 or XNR_RS05805 or XNR_RS05895 or XNR_RS26110.
- N2-Acetyl-L-ornithine + 2-Oxoglutarate ⇌ N-Acetyl-L-glutamate 5-semialdehyde + L-Glutamate in the cytoplasm. acetylornithine transaminase (EC 2.6.1.11), encoded by XNR_RS05280 or XNR_RS01295 or XNR_RS19335 or XNR_RS05805 or XNR_RS24570 or XNR_RS17625 or XNR_RS05895 or XNR_RS26110.
- ATP + L-Glutamate → ADP + L-Glutamate 5-phosphate in the cytoplasm. glutamate 5-kinase (EC 2.7.2.11), encoded by XNR_RS21545.
- Nicotinamide adenine dinucleotide phosphate - reduced + H+ + L-Glutamate 5-phosphate → Nicotinamide adenine dinucleotide phosphate + Phosphate + L-Glutamate 5-semialdehyde in the cytoplasm. glutamate-5-semialdehyde dehydrogenase (EC 1.2.1.41), encoded by XNR_RS21555.
- L-Glutamate 5-semialdehyde → H2O + 1-Pyrroline-5-carboxylate + H+ in the cytoplasm. L-glutamate 5-semialdehyde dehydratase (spontaneous), spontaneous (no gene).
- 2 H2O + Nicotinamide adenine dinucleotide + 1-Pyrroline-5-carboxylate → Nicotinamide adenine dinucleotide - reduced + H+ + L-Glutamate in the cytoplasm. 1-pyrroline-5-carboxylate dehydrogenase (EC 1.2.1.88, 1.5.1.12), encoded by XNR_RS06495 or XNR_RS01790.
- Nicotinamide adenine dinucleotide phosphate - reduced + 1-Pyrroline-5-carboxylate + 2 H+ → Nicotinamide adenine dinucleotide phosphate + L-Proline in the cytoplasm. pyrroline-5-carboxylate reductase (EC 1.5.1.2), encoded by XNR_RS09255 or XNR_RS17415.
- H2O + Nicotinamide adenine dinucleotide + L-Glutamate 5-semialdehyde → Nicotinamide adenine dinucleotide - reduced + 2 H+ + L-Glutamate in the cytoplasm. L-Glutamate 5-semialdehyde:NAD+ oxidoreductase (EC 1.2.1.88, 1.5.1.12), encoded by XNR_RS06495 or XNR_RS01790.
- Nicotinamide adenine dinucleotide phosphate + H2O + Succinic semialdehyde → Nicotinamide adenine dinucleotide phosphate - reduced + 2 H+ + Succinate in the cytoplasm. succinate-semialdehyde dehydrogenase (NADP) (EC 1.2.1.16, 1.2.1.79), encoded by XNR_RS19230 or XNR_RS05885 or XNR_RS07370 or XNR_RS05850 or XNR_RS01790 or XNR_RS16955 or XNR_RS25875 or XNR_RS19845 or XNR_RS23090 or XNR_RS00745 or XNR_RS18910 or XNR_RS20990 or XNR_RS01500 or XNR_RS05790 or XNR_RS19230 or XNR_RS05885 or XNR_RS07370 or XNR_RS05850 or XNR_RS01790 or XNR_RS16955 or XNR_RS25875 or XNR_RS19845 or XNR_RS23090 or XNR_RS00745 or XNR_RS18910 or XNR_RS20990 or XNR_RS01500 or XNR_RS05790.
- 2-Oxoglutarate + Ornithine → L-Glutamate + L-Glutamate 5-semialdehyde in the cytoplasm. ornithine transaminase (EC 2.6.1.13), encoded by XNR_RS12475 or XNR_RS05280 or XNR_RS01295 or XNR_RS13715 or XNR_RS19335 or XNR_RS05805 or XNR_RS24570 or XNR_RS05895 or XNR_RS26110.
- H+ + S-Adenosyl-L-methionine → S-Adenosylmethioninamine + CO2 in the cytoplasm. adenosylmethionine decarboxylase (EC 4.1.1.50), no gene assigned.
- 1,5-Diaminopentane + S-Adenosylmethioninamine → N-3-aminopropyl-1,5-diaminopentane + 5-Methylthioadenosine + H+ in the cytoplasm. aminopropylcadaverine synthase (EC 2.5.1, 2.5.1.16), encoded by XNR_RS15840.
- H2O + 5-Methylthioadenosine → Adenine + 5-Methylthio-D-ribose in the cytoplasm. methylthioadenosine nucleosidase (EC 3.2.2.16, 3.2.2.9), encoded by SCO5431.
- Agmatine + H2O → N-Carbamoylputrescine + Ammonium in the cytoplasm. agmatine deiminase, encoded by XNR_RS06450.
- N-Carbamoylputrescine + H2O + 2 H+ → Putrescine + CO2 + Ammonium in the cytoplasm. N-carbamoylputrescine amidase, encoded by XNR_RS02410.
- Agmatine + H2O → Urea + Putrescine in the cytoplasm. agmatinase (EC 3.5.3.11), encoded by XNR_RS20905.
- Urea + H2O + 2 H+ → 2 Ammonium + CO2 in the cytoplasm. urease (EC 3.5.1.5), encoded by (XNR_RS27630 and XNR_RS06455 and XNR_RS22075 and XNR_RS27625 and XNR_RS27620 and XNR_RS22085) or (XNR_RS06460 and XNR_RS27630 and XNR_RS06455 and XNR_RS22075).
- H2O + L-Prolinylglycine → Glycine + L-Proline in the cytoplasm. aminopeptidase (pro-gly), encoded by XNR_RS21305 or XNR_RS24085 or XNR_RS21330 or XNR_RS21305 or XNR_RS24085 or XNR_RS21330.
- Bicarbonate + L-Glutamine + H2O + 2 ATP → Carbamoyl phosphate + 2 H+ + L-Glutamate + 2 ADP + Phosphate in the cytoplasm. carbamoyl-phosphate synthase (glutamine-hydrolysing) (EC 6.3.5.5), encoded by XNR_RS26610 and XNR_RS26605.
- 2 H+ + Nicotinamide adenine dinucleotide phosphate - reduced + L-1-Pyrroline-3-hydroxy-5-carboxylate → Nicotinamide adenine dinucleotide phosphate + trans-4-Hydroxy-L-proline in the cytoplasm. L-hydroxyproline reductase (NADP) (EC 1.5.1.12, 1.5.1.2), encoded by XNR_RS09255 or XNR_RS17415.
- 2 H2O + Nicotinamide adenine dinucleotide + L-1-Pyrroline-3-hydroxy-5-carboxylate → Nicotinamide adenine dinucleotide - reduced + H+ + L-erythro-4-Hydroxyglutamate in the cytoplasm. L-1-pyrroline-3-hydroxy-5-carboxylate dehydrogenase (EC 1.2.1.88, 1.5.1, 1.5.1.12), encoded by XNR_RS06495 or XNR_RS01790.

Subsystem: Arginine and Proline Metabolism